Pantoea_agglomerans_299R_SEED_model (roschlec/phdproject): alpha-Linolenic acid metabolism
Organism: Pantoea agglomerans 299R
3 reactions and 2 genes.
The model file names no subsystems; reactions are grouped by the subsystem or pathway that their identifiers have in BiGG, VMH, KEGG or MetaCyc, so a group may be only a fragment of its pathway.

- NAD + 3-Hydroxy-OPC8-CoA <=> NADH + H+ + 3-Oxo-OPC8-CoA in the cytosol_0. rxn07680 (EC 1.1.1.211, 1.1.1.35), encoded by fig|6666666.267997.peg.1073 or fig|6666666.267997.peg.3514.
- NAD + 3-Hydroxy-OPC4-CoA <=> NADH + H+ + 3-Oxo-OPC4-CoA in the cytosol_0. rxn07688 (EC 1.1.1.211, 1.1.1.35), encoded by fig|6666666.267997.peg.3514 or fig|6666666.267997.peg.1073.
- NAD + 3-Hydroxy-OPC6-CoA <=> NADH + H+ + 3-Oxo-OPC6-CoA in the cytosol_0. rxn07684 (EC 1.1.1.211, 1.1.1.35), encoded by fig|6666666.267997.peg.3514 or fig|6666666.267997.peg.1073.